One subsystem of AGORA2 Pediococcus acidilactici D3, a genome-scale metabolic model of Pediococcus acidilactici D3, version 2.01: 8 reactions and 6 genes.
Reactions are grouped by the subsystem they have in other AGORA2 strains.

1. acyl-carrier protein synthase, EC 2.7.8.7
   apoprotein + CoA => acyl carrier protein + H+ + adenosine 3,5-bismonophosphate(4-)  (cytoplasm)
   Genes: PAD3_RS07145

2. 2 dehydropantoate 2 reductase, EC 1.1.1.169
   2-Dehydropantoate + H+ + NADPH <=> NADP+ + (R)-Pantoate  (cytoplasm)
   Genes: PAD3_RS01925

3. Pantothenate Kinase, EC 2.7.1.33
   ATP + (R)-Pantothenate => D-4-Phosphopantothenate + ADP + H+  (cytoplasm)
   Genes: PAD3_RS00350

4. Phosphopantothenate-Cysteine Ligase, EC 6.3.2.-, 6.3.2.5
   D-4-Phosphopantothenate + ATP + L-cysteine => N-((R)-4-Phosphopantothenoyl)-L-cysteine + AMP + H+ + Diphosphate  (cytoplasm)
   Genes: PAD3_RS01500

5. Phosphopantothenoylcysteine Decarboxylase, EC 4.1.1.36
   N-((R)-4-Phosphopantothenoyl)-L-cysteine + H+ => CO2 + Pantetheine 4-phosphate  (cytoplasm)
   Genes: PAD3_RS01500 and PAD3_RS01500

6. Phosphopantetheine Adenylyltransferase (Ec 2.7.7.3)
   ATP + H+ + Pantetheine 4-phosphate => Dephospho-CoA + Diphosphate  (cytoplasm)
   Genes: PAD3_RS09765

7. Dephospho Coenzyme A Kinase, EC 2.7.1.24
   ATP + Dephospho-CoA => ADP + CoA + H+  (cytoplasm)
   Genes: PAD3_RS01145

8. (R)-4-Phosphopantothenate:L-Cysteine Ligase Ec:6.3.2.5
   D-4-Phosphopantothenate + CTP + L-cysteine => N-((R)-4-Phosphopantothenoyl)-L-cysteine + CMP + H+ + Diphosphate  (cytoplasm)
   Genes: PAD3_RS01500

Genes: PAD3_RS07145, PAD3_RS01145, PAD3_RS01925, PAD3_RS00350, PAD3_RS01500, PAD3_RS09765

Subsystem: CoA synthesis